Pathway: DNA replication - Candidatus Arthromitus sp. SFB-mouse-Yit
KEGG pathway asm03030
Organism: Candidatus Arthromitus sp. SFB-mouse-Yit (Prokaryotes > Bacteria > Clostridia > Neoarthromitus)
Projected from a reference pathway through KEGG orthologs, so not all of it need apply to this organism.
Class: Genetic Information Processing > Replication and repair

[Genes]
  MOUSESFB_1141: exonuclease [K02342; EC 2.7.7.7]
  dnaE (MOUSESFB_0082): DNA polymerase III DnaE [K02337; EC 2.7.7.7]
  polC (MOUSESFB_0687): DNA polymerase III PolC [K03763; EC 2.7.7.7]
  dnaX (MOUSESFB_0032): putative DNA polymerase III subunits gamma and tau [K02343; EC 2.7.7.7]
  holB (MOUSESFB_1333): DNA polymerase III subunit delta' [K02341; EC 2.7.7.7]
  holA (MOUSESFB_0884): DNA polymerase III subunit delta [K02340; EC 2.7.7.7]
  dnaN (MOUSESFB_0002): DNA polymerase III, beta subunit [K02338; EC 2.7.7.7]
  MOUSESFB_1394: putative DNA helicase [K02314; EC 5.6.2.3]
  dnaG (MOUSESFB_0500): DNA primase [K02316; EC 2.7.7.101]
  MOUSESFB_0058: single-strand binding protein family [K03111]
  ssb (MOUSESFB_1407): single-strand binding protein [K03111]
  rnhB (MOUSESFB_0634): ribonuclease HII [K03470; EC 3.1.26.4]
  ligA (MOUSESFB_1004): DNA ligase, NAD-dependent [K01972; EC 6.5.1.2]
